Glycine and Serine Metabolism in Mycobacterium abscessus
Subsystem of EMBL GEMs Mycobacterium abscessus, a genome-scale metabolic model of Mycobacterium abscessus. It holds 8 reactions and 7 genes.
The model file names no subsystems; reactions are grouped by the subsystem or pathway that their identifiers have in BiGG, VMH, KEGG or MetaCyc, so a group may be only a fragment of its pathway.

1. D-serine dehydrogenase (DSERDHr)
   NADP+ + D-Serine <-> 2-Aminomalonate semialdehyde + H+ + NADPH  (cytosol)
   Genes: YP_001704788.1

2. L-serine dehydrogenase (LSERDHr), EC 1.1.1.276
   NADP+ + L-Serine <-> 2-Aminomalonate semialdehyde + H+ + NADPH  (cytosol)
   Genes: YP_001704788.1

3. Phosphoglycerate dehydrogenase (PGCD), EC 1.1.1.95
   3-Phospho-D-glycerate + NAD+ -> 3-Phosphohydroxypyruvate + H+ + NADH  (cytosol)
   Genes: YP_001704034.1

4. Phosphoserine transaminase (PSERT), EC 2.6.1.52
   3-Phosphohydroxypyruvate + L-Glutamate -> 2-Oxoglutarate + O-Phospho-L-serine  (cytosol)
   Genes: YP_001701674.1

5. Phosphoserine phosphatase (L-serine) (PSP_L), EC 3.1.3.3
   H2O + O-Phospho-L-serine -> Phosphate + L-Serine  (cytosol)
   Genes: YP_001704118.1 or YP_001704723.1

6. Glycine hydroxymethyltransferase, reversible (GHMT2r), EC 2.1.2.1
   L-Serine + 5,6,7,8-Tetrahydrofolate <-> Glycine + H2O + 5,10-Methylenetetrahydrofolate  (cytosol)
   Genes: YP_001701978.1

7. L-serine deaminase (SERD_L), EC 4.3.1.19
   L-Serine -> Ammonium + Pyruvate  (cytosol)
   Genes: YP_001701941.1

8. L-threonine dehydrogenase (THRD), EC 1.1.1.103
   NAD+ + L-Threonine -> L-2-Amino-3-oxobutanoate + H+ + NADH  (cytosol)

Genes: YP_001704788.1, YP_001701978.1, YP_001704034.1, YP_001701674.1, YP_001704118.1, YP_001704723.1, YP_001701941.1